One subsystem of Path2Models BMID000000142549, a genome-scale metabolic model of Streptococcus parasanguinis FW213: 14 reactions and 21 genes.
The model assigns no subsystems; reactions are grouped by the KEGG pathway of their KEGG reaction, so a group may be only a fragment of its pathway. Arrows are two-way because the pipeline did not curate directions.

1. D-fructose-1,6-bisphosphate D-glyceraldehyde-3-phosphate-lyase (glycerone-phosphate-forming), EC 4.1.2.13
   D-fructofuranose 1,6-bisphosphate(4-) <=> D-glyceraldehyde 3-phosphate + glycerone phosphate  (intracellular)
   Genes: Spaf_0481

2. 2-Phospho-D-glycerate 2,3-phosphomutase, EC 5.4.2.1, 5.4.2.4
   3-phospho-D-glycerate <=> 2-phospho-D-glycerate  (intracellular)
   Genes: Spaf_0248 or Spaf_0461 or Spaf_0462 or Spaf_0617 or Spaf_1446

3. 2-phospho-D-glycerate hydro-lyase (phosphoenolpyruvate-forming), EC 4.2.1.11
   H2O + phosphoenolpyruvate <=> 2-phospho-D-glycerate  (intracellular)
   Genes: Spaf_1415

4. ATP:D-fructose-6-phosphate 1-phosphotransferase, EC 2.7.1.11
   H(+) + D-fructofuranose 1,6-bisphosphate(4-) + ADP <=> ATP + beta-D-fructofuranose 6-phosphate(2-)  (intracellular)
   Genes: Spaf_0782 or Spaf_1266

5. D-Fructose-1,6-bisphosphate 1-phosphohydrolase, EC 3.1.3.11
   H2O + D-fructofuranose 1,6-bisphosphate(4-) <=> beta-D-fructofuranose 6-phosphate(2-) + phosphate  (intracellular)
   Genes: Spaf_1266 or Spaf_0782

6. O-phospho-L-serine phosphohydrolase, EC 3.1.3.2, 3.1.3.26, 3.1.3.3, 3.1.3.8
   H2O + O-phospho-L-serine <=> L-serine + phosphate  (intracellular)
   Genes: Spaf_1418

7. 5,10-Methylenetetrahydrofolate:glycine hydroxymethyltransferase, EC 2.1.2.1
   (6R)-5,10-methylenetetrahydrofolate + H2O + glycine <=> L-serine + (6S)-5,6,7,8-tetrahydrofolate  (intracellular)
   Genes: Spaf_1033

8. 5,10-methylenetetrahydromethanopterin:glycine hydroxymethyltransferase, EC 2.1.2.-, 2.1.2.1
   H2O + glycine + 5,10-methylenetetrahydromethanopterin(3-) <=> L-serine + 5,6,7,8-tetrahydromethanopterin(3-)  (intracellular)
   Genes: Spaf_1033

9. L-Serine:glyoxylate aminotransferase, EC 2.6.1.45
   L-serine + glyoxylate <=> glycine + 3-hydroxypyruvate  (intracellular)
   Genes: Spaf_1033

10. acetyl-CoA:phosphate acetyltransferase, EC 2.3.1.8
   CoA + acetyl phosphate(2-) <=> acetyl-CoA(4-) + phosphate  (intracellular)
   Genes: Spaf_0992

11. pyruvate:ferredoxin 2-oxidoreductase (CoA-acetylating), EC 1.2.7.-, 1.2.7.1
   H(+) + CO(2) + reduced ferredoxin + acetyl-CoA(4-) <=> CoA + oxidized ferredoxin + pyruvate  (intracellular)
   Genes: Spaf_0357 or Spaf_1060 or Spaf_1061 or Spaf_1062 or Spaf_1063 or Spaf_1817

12. ATP:pyruvate,water phosphotransferase, EC 2.7.9.2
   H2O + pyruvate + ATP <=> 2 H(+) + AMP + phosphoenolpyruvate + phosphate  (intracellular)
   Genes: Spaf_0783

13. phosphate:oxaloacetate carboxy-lyase (adding phosphate;phosphoenolpyruvate-forming), EC 4.1.1.31
   H(+) + oxaloacetate + phosphate <=> CO(2) + H2O + phosphoenolpyruvate  (intracellular)
   Genes: Spaf_1440

14. ATP:acetate phosphotransferase, EC 2.7.2.1, 2.7.2.15
   acetyl phosphate(2-) + ADP <=> acetate + ATP  (intracellular)
   Genes: Spaf_0293

Subsystem: Methane metabolism